Model Exported from COBRA Toolbox (hongzhonglu/yeast_GEM_multi_omics_analysis): Starch and sucrose metabolism
Organism: Saccharomyces cerevisiae S288C
10 reactions and 22 genes.

- UDP-D-glucose → (1->3)-beta-D-glucan + H+ + UDP in the cytoplasm. 1,3-beta-glucan synthase, encoded by (RHO1 [YPR165W] and FKS1 [YLR342W]) or (RHO1 [YPR165W] and GSC2 [YGR032W]) or (RHO1 [YPR165W] and FKS3 [YMR306W]). MetaNetX ID curated (PR #220)
- UDP-D-glucose → (1->6)-beta-D-glucan + H+ + UDP in the cytoplasm. 1,6-beta-glucan synthase, encoded by SKN1 [YGR143W] or KRE6 [YPR159W].
- D-glucose 6-phosphate + UDP-D-glucose → alpha,alpha-trehalose 6-phosphate + H+ + UDP in the cytoplasm. alpha,alpha-trehalose-phosphate synthase (UDP-forming), encoded by (TPS1 [YBR126C] and TPS2 [YDR074W] and TSL1 [YML100W]) or (TPS1 [YBR126C] and TPS2 [YDR074W] and TPS3 [YMR261C]). MetaNetX ID curated (PR #220)
- alpha,alpha-trehalose 6-phosphate + H2O → phosphate + trehalose in the cytoplasm. trehalose-phosphatase, encoded by (TPS1 [YBR126C] and TPS2 [YDR074W] and TSL1 [YML100W]) or (TPS1 [YBR126C] and TPS2 [YDR074W] and TPS3 [YMR261C]).
- H2O + trehalose → 2 D-glucose in the cytoplasm. alpha,alpha-trehalase, encoded by NTH1 [YDR001C].
- (1->3)-beta-D-glucan + H2O → D-glucose in the cytoplasm. exo-1,3-beta-glucan glucohydrase, encoded by EXG2 [YDR261C] or BGL2 [YGR282C] or EXG1 [YLR300W] or DSE4 [YNR067C] or SPR1 [YOR190W].
- glycogen + H2O → D-glucose in the cytoplasm. glucan 1,4-alpha-glucosidase, vacuole, encoded by SGA1 [YIL099W].
- UDP-D-glucose → glycogen + H+ + UDP in the cytoplasm. glycogen (starch) synthase, encoded by (GSY1 [YFR015C] and GLG2 [YJL137C]) or (GSY1 [YFR015C] and GLG1 [YKR058W]) or (GLG2 [YJL137C] and GSY2 [YLR258W]) or (GLG1 [YKR058W] and GSY2 [YLR258W]). MetaNetX ID curated (PR #220) | model.S(610,399) curated (PR #222)
- glycogen + H2O → D-glucose in the cytoplasm. glucan 1,4-alpha-glucosidase, encoded by GDB1 [YPR184W].
- H2O + 6-O-alpha-D-glucopyranosyl-D-fructofuranose → D-fructose + D-glucose in the cytoplasm. alpha-glucosidase, no gene assigned.